# Cardiolipin Biosynthesis CL(13:0/13:0/a-13:0/i-21:0) (SMP0225264)

Organism: Homo sapiens
Category: Metabolite Pathway / Metabolic

## Description
Cardiolipin (CL) is an important component of the inner mitochondrial membrane where it constitutes about 20% of the total lipid composition. It is essential for the optimal function of numerous enzymes that are involved in mitochondrial energy metabolism (Wikipedia). Cardiolipin biosynthesis occurs mainly in the mitochondria, but there also exists an alternative synthesis route for CDP-diacylglycerol that takes place in the endoplasmic reticulum. This second route may supplement this pathway. All membrane-localized enzymes are coloured dark green in the image. First, dihydroxyacetone phosphate (or glycerone phosphate) from glycolysis is used by the cytosolic enzyme glycerol-3-phosphate dehydrogenase [NAD(+)] to synthesize sn-glycerol 3-phosphate. Second, the mitochondrial outer membrane enzyme glycerol-3-phosphate acyltransferase esterifies an acyl-group to the sn-1 position of sn-glycerol 3-phosphate to form 1-acyl-sn-glycerol 3-phosphate (lysophosphatidic acid or LPA). Third, the enzyme 1-acyl-sn-glycerol-3-phosphate acyltransferase converts LPA into phosphatidic acid (PA or 1,2-diacyl-sn-glycerol 3-phosphate) by esterifying an acyl-group to the sn-2 position of the glycerol backbone. PA is then transferred to the inner mitochondrial membrane to continue cardiolipin synthesis. Fourth, magnesium-dependent phosphatidate cytidylyltransferase catalyzes the conversion of PA into CDP-diacylglycerol. Fifth, CDP-diacylglycerol--glycerol-3-phosphate 3-phosphatidyltransferase synthesizes phosphatidylglycerophosphate (PGP). Sixth, phosphatidylglycerophosphatase and protein-tyrosine phosphatase dephosphorylates PGP to form phosphatidylglycerol (PG). Last, cardiolipin synthase catalyzes the synthesis of cardiolipin by transferring a phosphatidyl group from a second CDP-diacylglycerol to PG. It requires a divalent metal cation cofactor.

## Reactions among these elements
1. Dihydroxyacetone phosphate + NADH => Glycerol 3-phosphate + NAD; catalysed by Glycerol-3-phosphate dehydrogenase [NAD(+)], cytoplasmic (GPD1)

## Proteins
Glycerol-3-phosphate dehydrogenase [NAD(+)], cytoplasmic (GPD1, P21695); 1-Acyl-sn-glycerol-3-phosphate acyltransferase epsilon (AGPAT5, Q9NUQ2); Phosphatidate cytidylyltransferase 2 (CDS2, O95674); CDP-diacylglycerol--glycerol-3-phosphate 3-phosphatidyltransferase, mitochondrial (PGS1, Q32NB8); Phosphatidylglycerophosphatase and protein-tyrosine phosphatase 1 (PTPMT1, Q8WUK0); Cardiolipin synthase (CRLS1, Q9UJA2); Glycerol-3-phosphate acyltransferase

## Genes in the diagram
GPAM

## Metabolites
CDP-DG(a-13:0/i-21:0); Coenzyme A; Cytidine monophosphate; Cytidine triphosphate; Dihydroxyacetone phosphate; Glycerol 3-phosphate; Hydrogen Ion; NAD; NADH; PG(16:0/16:0); Phosphate; Pyrophosphate; Tridecanoyl-CoA; Water

## References
PMID 16678169, PMID 21173190, PMID 22409430, PMID 18238778, PMID 16460752, PMID 24549054, PMID 7772607, PMID 14702039, PMID 17974005